Cardiolipin Biosynthesis CL(22:5(7Z,10Z,13Z,16Z,19Z)/14:0/20:5(5Z,8Z,11Z,14Z,17Z)/20:2(11Z,14Z)) (SMP0229887)

Organism: Homo sapiens
Category: Metabolite Pathway / Metabolic

Summary
Cardiolipin (CL) is an important component of the inner mitochondrial membrane where it constitutes about 20% of the total lipid composition. It is essential for the optimal function of numerous enzymes that are involved in mitochondrial energy metabolism (Wikipedia). Cardiolipin biosynthesis occurs mainly in the mitochondria, but there also exists an alternative synthesis route for CDP-diacylglycerol that takes place in the endoplasmic reticulum. This second route may supplement this pathway. All membrane-localized enzymes are coloured dark green in the image. First, dihydroxyacetone phosphate (or glycerone phosphate) from glycolysis is used by the cytosolic enzyme glycerol-3-phosphate dehydrogenase [NAD(+)] to synthesize sn-glycerol 3-phosphate. Second, the mitochondrial outer membrane enzyme glycerol-3-phosphate acyltransferase esterifies an acyl-group to the sn-1 position of sn-glycerol 3-phosphate to form 1-acyl-sn-glycerol 3-phosphate (lysophosphatidic acid or LPA). Third, the enzyme 1-acyl-sn-glycerol-3-phosphate acyltransferase converts LPA into phosphatidic acid (PA or 1,2-diacyl-sn-glycerol 3-phosphate) by esterifying an acyl-group to the sn-2 position of the glycerol backbone. PA is then transferred to the inner mitochondrial membrane to continue cardiolipin synthesis. Fourth, magnesium-dependent phosphatidate cytidylyltransferase catalyzes the conversion of PA into CDP-diacylglycerol. Fifth, CDP-diacylglycerol--glycerol-3-phosphate 3-phosphatidyltransferase synthesizes phosphatidylglycerophosphate (PGP). Sixth, phosphatidylglycerophosphatase and protein-tyrosine phosphatase dephosphorylates PGP to form phosphatidylglycerol (PG). Last, cardiolipin synthase catalyzes the synthesis of cardiolipin by transferring a phosphatidyl group from a second CDP-diacylglycerol to PG. It requires a divalent metal cation cofactor.

Reactions among these elements
1. Dihydroxyacetone phosphate + NADH => Glycerol 3-phosphate + NAD; catalysed by Glycerol-3-phosphate dehydrogenase [NAD(+)], cytoplasmic (GPD1)
2. Clupanodonoyl-CoA + Glycerol 3-phosphate => Coenzyme A + LysoPA(22:5(7Z,10Z,13Z,16Z,19Z)/0:0); catalysed by Glycerol-3-phosphate acyltransferase (GPAM)

Proteins
Glycerol-3-phosphate dehydrogenase [NAD(+)], cytoplasmic (GPD1, P21695); 1-Acyl-sn-glycerol-3-phosphate acyltransferase epsilon (AGPAT5, Q9NUQ2); Phosphatidate cytidylyltransferase 2 (CDS2, O95674); CDP-diacylglycerol--glycerol-3-phosphate 3-phosphatidyltransferase, mitochondrial (PGS1, Q32NB8); Phosphatidylglycerophosphatase and protein-tyrosine phosphatase 1 (PTPMT1, Q8WUK0); Cardiolipin synthase (CRLS1, Q9UJA2); Glycerol-3-phosphate acyltransferase

Genes in the diagram
GPAM

Metabolites
Clupanodonoyl-CoA; Coenzyme A; Cytidine monophosphate; Cytidine triphosphate; Dihydroxyacetone phosphate; Glycerol 3-phosphate; Hydrogen Ion; LysoPA(22:5(7Z,10Z,13Z,16Z,19Z)/0:0); NAD; NADH; PA(22:5(7Z,10Z,13Z,16Z,19Z)/14:0); PG(16:0/16:0); Phosphate; Pyrophosphate; Tetradecanoyl-CoA ; Water

References
PMID 16678169, PMID 21173190, PMID 22409430, PMID 18238778, PMID 24549054, PMID 7772607, PMID 14702039, PMID 17974005